filtered-Reactions.tbl (DriesClose/Validation-PaRMMoSaHN): hydrogen sulfide biosynthesis II (mammalian)
Organism: an organism or community that the file does not name
8 reactions and 5 genes.

- H2O + Homocysteine -> H+ + NH3 + 2-Oxobutyrate + H2S in the cytosol. L-homocysteine hydrogen-sulfide-lyase (deaminating; 2-oxobutanoate-forming) (EC 4.4.1.2), encoded by MAHDIM_00730 or MAHDIM_04655 or MAHDIM_11165.
- H+ + L-Serine + H2S <-> H2O + L-Cysteine in the cytosol. L-serine hydro-lyase (adding hydrogen sulfide, L-cysteine-forming) (EC 4.2.1.22, 4.2.1.21), encoded by MAHDIM_02975 or MAHDIM_04660.
- H2O + L-Cysteine -> H+ + Pyruvate + NH3 + H2S in the cytosol. L-Cysteine hydrogen-sulfide-lyase (deaminating; pyruvate-forming) (EC 4.4.1.1, 4.2.1.15), encoded by MAHDIM_00730 or MAHDIM_04655 or MAHDIM_11165.
- Homocysteine <-> H+ + H2S + 2-Aminobut-2-enoate in the cytosol. L-homocysteine hydrogen-sulfide-lyase (EC 4.4.1.2), encoded by MAHDIM_00730 or MAHDIM_04655 or MAHDIM_11165.
- H2O + 2-Aminobut-2-enoate -> NH3 + 2-Oxobutyrate in the cytosol. 2-Aminobut-2-enoate aminohydrolase (spontaneous) (EC 4.4.1.1, 4.2.1.15), encoded by MAHDIM_00730 or MAHDIM_04655 or MAHDIM_11165.
- L-Serine + Homocysteine <-> H2O + Cystathionine in the cytosol. L-Serine hydro-lyase (adding homocysteine) (EC 4.2.1.22, 4.2.1.21), encoded by MAHDIM_02975 or MAHDIM_04660.
- L-Serine + Selenohomocysteine <-> H2O + Selenocystathionine in the cytosol. L-Serine hydro-lyase (adding homocysteine) (EC 4.2.1.22, 4.2.1.21), encoded by MAHDIM_02975 or MAHDIM_04660.
- L-Serine + Homocysteine <-> H2O + (2R)-2-azaniumyl-4-{[(2R)-2-azaniumyl-2-carboxylatoethyl]sulfanyl}butanoate in the cytosol. L-serine hydro-lyase (adding homocysteine; L-cystathionine-forming) (EC 4.2.1.22, 4.2.1.21), encoded by MAHDIM_02975 or MAHDIM_04660.

Genes: MAHDIM_00730, MAHDIM_04655, MAHDIM_11165, MAHDIM_02975, MAHDIM_04660